One subsystem of Model Exported from COBRA Toolbox (emilpaulitz/PCM), a genome-scale metabolic model of an organism or community that the file does not name: 8 reactions and 17 genes.

reaction | equation | compartment | EC | gene rule | PMID
alpha-D-Glucose 6-phosphate ketol-isomerase | alpha-D-Glucose 6-phosphate <=> 2 H+, proton + beta-D-glucose 6-phosphate | chloroplast | 5.3.1.9, 5.1.3.15 | KIW84_022096 or lcl_JAMSHJ010000002.1_prot_KAI5435549.1_3044 | -
D-xylulose-5-phosphate:thiamin diphosphate glycolaldehydetransferase; | ThPP, Thiamine pyrophosphate + 2 H+, proton + Xylulose 5-phosphate <=> Glyceraldehyde 3-phosphate + alpha,beta-Dihydroxyethyl-TPP | chloroplast | 2.2.1.1 | KIW84_066448 or KIW84_076434 or lcl_JAMSHJ010000006.1_prot_KAI5401987.1_9340 or lcl_JAMSHJ010000007.1_prot_KAI5391616.1_9212 | -
sedoheptulose-7-phosphate:D-glyceraldehyde-3-phosphate glyceronetransferase | 2 H+, proton + Glyceraldehyde 3-phosphate + Sedoheptulose 7-phosphate <=> D-Fructose 6-phosphate + Erythrose 4-phosphate | chloroplast | 2.2.1.2 | KIW84_036279 or lcl_JAMSHJ010000003.1_prot_KAI5432485.1_8875 or lcl_JAMSHJ010000003.1_prot_KAI5432486.1_8876 | -
alpha-D-Glucose 6-phosphate ketol-isomerase | alpha-D-Glucose 6-phosphate <=> D-Fructose 6-phosphate | chloroplast | 5.3.1.9 | KIW84_022096 or lcl_JAMSHJ010000002.1_prot_KAI5435549.1_3044 | -
D-sedoheptulose-7-phosphate:thiamin diphosphate glycolaldehydetransferase | ThPP, Thiamine pyrophosphate + 2 H+, proton + Sedoheptulose 7-phosphate <=> D-Ribose 5-phosphate + alpha,beta-Dihydroxyethyl-TPP | chloroplast | 2.2.1.1 | KIW84_066448 or KIW84_076434 or lcl_JAMSHJ010000006.1_prot_KAI5401987.1_9340 or lcl_JAMSHJ010000007.1_prot_KAI5391616.1_9212 | -
D-ribose-5-phosphate aldose-ketose-isomerase | D-Ribose 5-phosphate <=> Ribulose 5-phosphate | chloroplast | 5.3.1.6 | KIW84_030372 or KIW84_071680 | -
D-Ribulose-5-phosphate 3-epimerase | Ribulose 5-phosphate <=> Xylulose 5-phosphate | chloroplast | 5.1.3.1 | KIW84_041640 or lcl_JAMSHJ010000004.1_prot_KAI5416689.1_2365 | -
beta-D-glucose-6-phosphate:NADP+ 1-oxoreductase | Nicotinamide adenine dinucleotide phosphate + beta-D-glucose 6-phosphate => Nicotinamide adenine dinucleotide phosphate - reduced + H+, proton + Glucono-delta-lactone-6-phosphate | chloroplast | 1.1.1.49 | KIW84_030686 or KIW84_035667 or KIW84_045971 or lcl_JAMSHJ010000003.1_prot_KAI5431565.1_7955 | -

Genes: KIW84_030372, KIW84_071680, KIW84_041640, lcl_JAMSHJ010000004.1_prot_KAI5416689.1_2365, KIW84_030686, KIW84_035667, KIW84_045971, lcl_JAMSHJ010000003.1_prot_KAI5431565.1_7955, KIW84_022096, lcl_JAMSHJ010000002.1_prot_KAI5435549.1_3044, KIW84_066448, KIW84_076434, lcl_JAMSHJ010000006.1_prot_KAI5401987.1_9340, lcl_JAMSHJ010000007.1_prot_KAI5391616.1_9212, KIW84_036279, lcl_JAMSHJ010000003.1_prot_KAI5432485.1_8875, lcl_JAMSHJ010000003.1_prot_KAI5432486.1_8876

Subsystem: Oxidative phosphate pentose cycle